AGORA2 Ruminococcaceae nov ERR1022451: Terpenoid backbone biosynthesis
Organism: Ruminococcaceae nov ERR1022451
11 reactions and 7 genes.

reaction | equation | compartment | EC | gene rule | PMID
DXPS: 1-deoxy-D-xylulose 5-phosphate synthase | Glyceraldehyde 3-phosphate + H+ + Pyruvate => CO2 + 1-deoxy-D-xylulose 5-phosphate | cytosol | 4.1.3.37 | ERR1022451.contigs.RAST.CDS.2517 | -
DXPRIr: 1-deoxy-D-xylulose reductoisomerase, reversible | 1-deoxy-D-xylulose 5-phosphate + H+ + NADPH <=> 2-C-methyl-D-erythritol 4-phosphate + NADP+ | cytosol | 1.1.1.267 | ERR1022451.contigs.RAST.CDS.1052 | -
MEPCT: 2-C-methyl-D-erythritol 4-phosphate cytidylyltransferase | 2-C-methyl-D-erythritol 4-phosphate + CTP + H+ => 4-(cytidine 5-diphospho)-2-C-methyl-D-erythritol + Diphosphate | cytosol | 2.7.7.60 | ERR1022451.contigs.RAST.CDS.2575 | -
CDPMEK: 4-(cytidine 5-diphospho)-2-C-methyl-D-erythritol kinase | 4-(cytidine 5-diphospho)-2-C-methyl-D-erythritol + ATP => 2-phospho-4-(cytidine 5-diphospho)-2-C-methyl-D-erythritol + ADP + H+ | cytosol | 2.7.1.148 | ERR1022451.contigs.RAST.CDS.1782 | -
MECDPS: 2-C-methyl-D-erythritol 2,4-cyclodiphosphate synthase | 2-phospho-4-(cytidine 5-diphospho)-2-C-methyl-D-erythritol => 2-C-methyl-D-erythritol 2,4-cyclodiphosphate + CMP | cytosol | 4.6.1.12 | ERR1022451.contigs.RAST.CDS.2576 | -
MECDPDH2: 2C-methyl-D-erythritol 2,4 cyclodiphosphate dehydratase | 2-C-methyl-D-erythritol 2,4-cyclodiphosphate + NADH => 1-hydroxy-2-methyl-2-(E)-butenyl 4-diphosphate + H2O + NAD+ | cytosol | 1.17.7.1 | ERR1022451.contigs.RAST.CDS.1050 | -
DMPPS: 1-hydroxy-2-methyl-2-(E)-butenyl 4-diphosphate reductase (dmpp) | 1-hydroxy-2-methyl-2-(E)-butenyl 4-diphosphate + H+ + NADH => Dimethylallyl diphosphate + H2O + NAD+ | cytosol | 1.17.1.2 | - | -
GGTT: geranylgeranyltranstransferase | 2-trans,6-trans,10-trans-geranylgeranyl diphosphate(3-) + Isopentenyl diphosphate => all-trans-Pentaprenyl diphosphate + Diphosphate | cytosol | 2.5.1.81 | ERR1022451.contigs.RAST.CDS.2234 | -
PPTT: trans-pentaprenyltranstransferase | Isopentenyl diphosphate + all-trans-Pentaprenyl diphosphate => all-trans-Hexaprenyl diphosphate + Diphosphate | cytosol | 2.5.1.90 | ERR1022451.contigs.RAST.CDS.2234 | -
HEXTT: trans-hexaprenyltranstransferase | all-trans-Hexaprenyl diphosphate + Isopentenyl diphosphate => all-trans-Heptaprenyl diphosphate + Diphosphate | cytosol | 2.5.1.30 | unknown gene and ERR1022451.contigs.RAST.CDS.2234 | -
HETT: all-trans-Heptaprenyltransferase | all-trans-Heptaprenyl diphosphate + Isopentenyl diphosphate => all-trans-Octaprenyl diphosphate + Diphosphate | cytosol | 2.5.1.90 | - | -

Genes: ERR1022451.contigs.RAST.CDS.1782, ERR1022451.contigs.RAST.CDS.1052, ERR1022451.contigs.RAST.CDS.2517, ERR1022451.contigs.RAST.CDS.2234, ERR1022451.contigs.RAST.CDS.1050, ERR1022451.contigs.RAST.CDS.2576, ERR1022451.contigs.RAST.CDS.2575